Thalassiosira pseudonana CCMP 1335, acclimated to 200 umol photons m-2 s-1 (jzavorskas/GCB_Diatom): Amino acid metabolism: Homoserine biosynthesis
Organism: Thalassiosira pseudonana
3 reactions and 3 genes.

reaction | equation | compartment | EC | gene rule | PMID
ASPK_h: Aspartate kinase | ATP + L-Aspartate → ADP + 4-Phospho-L-aspartate | plastid | 2.7.2.4 | G_Thaps3a_23581 [Thaps3a_23581] or G_Thaps3a_263424 [Thaps3a_263424] | -
HSDH_h: homoserine dehydrogenase | H+ + NADH + L-Aspartate 4-semialdehyde ⇌ NAD+ + L-Homoserine | plastid | 1.1.1.3 | G_Thaps3a_23581 [Thaps3a_23581] | -
ASPK_m: Aspartate kinase | ATP + L-Aspartate → ADP + 4-Phospho-L-aspartate | mitochondria | 2.7.2.4 | G_Thaps3a_40655 [Thaps3a_40655] | -